Lactobacillus plantarum strain NL42 (Tjmoutinho/Lactobacillus): genome-scale metabolic model of Lactiplantibacillus plantarum
File 1590.146.xml in the GitHub repository Tjmoutinho/Lactobacillus.

The model has 1129 reactions, 1166 metabolites and 691 genes. Metabolites by compartment: cytosol 1067, extracellular 99.
The model file names no subsystems; reactions are grouped by the subsystem or pathway that their identifiers have in BiGG, VMH, KEGG or MetaCyc, so a group may be only a fragment of its pathway.

Subsystems (reactions, genes):
- Reactions with no subsystem: 288, 259
- Transport: 109, 124
- Exchange and demand reactions: 100, 0
- Purine metabolism: 50, 45
- Pyrimidine metabolism: 43, 40
- Glycolysis / Gluconeogenesis: 23, 42
- Glycine, serine and threonine metabolism: 22, 29
- Arginine and proline metabolism: 21, 17
- Fatty acid biosynthesis: 18, 5
- Porphyrin and chlorophyll metabolism: 17, 4
- Cysteine and methionine metabolism: 16, 17
- Galactose metabolism: 16, 22
- Phenylalanine, tyrosine and tryptophan biosynthesis: 16, 14
- Alanine, aspartate and glutamate metabolism: 15, 23
- Histidine metabolism: 15, 16
- Amino sugar and nucleotide sugar metabolism: 15, 17
- Pentose phosphate pathway: 13, 21
- Pantothenate and CoA biosynthesis: 11, 9
- One carbon pool by folate: 11, 7
- Folate biosynthesis: 10, 8
- Pentose and glucuronate interconversions: 10, 14
- Nicotinate and nicotinamide metabolism: 10, 14
- Glycerophospholipid metabolism: 10, 11
- Terpenoid backbone biosynthesis: 9, 11
- Pyruvate metabolism: 9, 19
- Ubiquinone and other terpenoid-quinone biosynthesis: 9, 10
- Starch and sucrose metabolism: 8, 13
- Propanoate metabolism: 8, 13
- Riboflavin metabolism: 8, 6
- Thiamine metabolism: 8, 7
- Peptidoglycan biosynthesis: 7, 6
- Lysine biosynthesis: 7, 4
- Vitamin B6 metabolism: 7, 4
- Fructose and mannose metabolism: 7, 10
- Glyoxylate and dicarboxylate metabolism: 7, 6
- Naphthalene degradation: 7, 6
- Streptomycin biosynthesis: 6, 7
- Primary bile acid biosynthesis: 6, 4
- Anthocyanin biosynthesis: 6, 1
- Glutathione metabolism: 5, 6
- Sphingolipid metabolism: 4, 7
- beta-Alanine metabolism: 4, 4
- Atrazine degradation: 4, 3
- Geraniol degradation: 4, 2
- Retinol metabolism: 4, 6
- Carbon fixation in photosynthetic organisms: 4, 6
- Tryptophan metabolism: 4, 3
- Glycerolipid metabolism: 4, 9
- Methane metabolism: 3, 5
- Phenylalanine metabolism: 3, 4
- Citrate cycle (TCA cycle): 3, 2
- Phosphonate and phosphinate metabolism: 3, 4
- Taurine and hypotaurine metabolism: 3, 5
- Steroid biosynthesis: 3, 1
- Lysine degradation: 3, 2
- Aminobenzoate degradation: 3, 2
- Valine, leucine and isoleucine degradation: 3, 1
- superpathway of chorismate metabolism: 3, 2
- Drug metabolism - cytochrome P450: 3, 5
- D-Glutamine and D-glutamate metabolism: 3, 3
- Limonene and pinene degradation: 2, 1
- Ascorbate and aldarate metabolism: 2, 2
- Inositol phosphate metabolism: 2, 1
- Arachidonic acid metabolism: 2, 1
- Ether lipid metabolism: 2, 1
- Polycyclic aromatic hydrocarbon degradation: 2, 1
- Chloroalkane and chloroalkene degradation: 2, 5
- Fatty Acid Degradation: 2, 5
- D-Alanine metabolism: 2, 2
- Carotenoid biosynthesis: 2, 2
- Glycosphingolipid biosynthesis - ganglio series: 2, 6
- Benzoate degradation: 2, 1
- Zeatin biosynthesis: 2, 1
- Drug metabolism - other enzymes: 2, 2
- Tyrosine metabolism: 2, 10
- glycine betaine biosynthesis IV (from glycine): 2, 0
- S-adenosyl-L-methionine cycle I: 1, 1
- superpathway of purines degradation in plants: 1, 1
- homospermidine biosynthesis: 1, 1
- (aminomethyl)phosphonate degradation: 1, 1
- Tropane, piperidine and pyridine alkaloid biosynthesis: 1, 1
- pyruvate fermentation to opines: 1, 1
- L-proline biosynthesis II (from arginine): 1, 4
- poly(ribitol phosphate) wall teichoic acid biosynthesis I (B. subtilis): 1, 1
- fructan biosynthesis: 1, 3
- glycerol degradation I: 1, 5
- citrate lyase activation: 1, 1
- Clavulanic acid biosynthesis: 1, 2
- Synthesis and degradation of ketone bodies: 1, 1
- Lipoic acid metabolism: 1, 2
- succinoglycan biosynthesis: 1, 1
- Flavone and flavonol biosynthesis: 1, 2
- Butanoate metabolism: 1, 2
- rubber biosynthesis: 1, 1
- Nitrogen metabolism: 1, 1
- sophoraflavanone G biosynthesis: 1, 1
- galactitol degradation: 1, 1
- glycerol degradation V: 1, 4
- heterolactic fermentation: 1, 2
- ATP biosynthesis: 1, 4
- Caprolactam degradation: 1, 1
- Lipopolysaccharide biosynthesis: 1, 1
- superpathway of methylglyoxal degradation: 1, 3
- aerobic respiration I (cytochrome c): 1, 1
- dibenzothiophene desulfurization: 1, 3
- lactose degradation II: 1, 5
- Cyanoamino acid metabolism: 1, 1
- ophiobolin F biosynthesis: 1, 3
- Metabolism of xenobiotics by cytochrome P450: 1, 5
- L-methionine salvage from L-homocysteine: 1, 1
- L-lysine biosynthesis V: 1, 1
- Sesquiterpenoid and triterpenoid biosynthesis: 1, 1
- superpathway of cytosolic glycolysis (plants), pyruvate dehydrogenase and TCA cycle: 1, 1
- Styrene degradation: 1, 1
- C5-Branched dibasic acid metabolism: 1, 1
- sedoheptulose bisphosphate bypass: 1, 3
- pentose phosphate pathway (oxidative branch) I: 1, 1
- superpathway of pentose and pentitol degradation: 1, 1
- L-leucine degradation I: 1, 0
- enterobacterial common antigen biosynthesis: 1, 0
- superpathway of ergosterol biosynthesis I: 1, 0
- L-isoleucine degradation I: 1, 0

Biomass reaction GramPositiveBiomass auto biomass: 41.2914 ATP + 0.00793966 NAD + 0.00793966 NADP + 0.00793966 CoA + 0.00793966 FAD + 0.00793966 Pyridoxal phosphate + 0.00793966 S-Adenosyl-L-methionine + 0.261005 L-Glutamate + 0.00793966 Heme + 0.00793966 Mn2+ + 0.409331 Glycine + 0.00793966 Zn2+ + 0.267561 L-Alanine + 0.0424026 GTP + 0.323695 L-Lysine + 0.148326 L-Aspartate + 0.00793966 GSH + 0.00793966 Sulfate + 0.193398 L-Arginine + 0.0261242 CTP + 0.261005 L-Glutamine + 0.216753 L-Serine + 0.00793966 TPP + 0.00793966 Cu2+ + 0.113498 L-Methionine + 0.0282247 UTP + 0.00793966 Ca2+ + 0.0544956 L-Tryptophan + 0.176189 L-Phenylalanine + 41.257 H+ + 0.11104 L-Tyrosine + 0.056954 L-Cysteine + 0.00793966 Tetrahydrofolate + 0.00793966 Cl- + 0.34746 L-Leucine + 0.0149371 dATP + 0.00793966 Putrescine + 0.0819482 L-Histidine + 0.161028 L-Proline + 0.148326 L-Asparagine + 0.00793966 Co2+ + 0.307716 L-Valine + 0.186842 L-Threonine + 0.00793966 Calomide + 0.00793966 10-Formyltetrahydrofolate + 0.00793966 K+ + 0.00793966 Riboflavin + 0.0119378 dGTP + 0.00793966 Mg + 0.00793966 Spermidine + 0.270429 L-Isoleucine + 0.00793966 5-Methyltetrahydrofolate + 0.0119378 dCTP + 0.0149371 TTP + 0.00793966 Siroheme + 0.00180606 Bactoprenyl diphosphate + 0.00793966 Fe2+ + 0.00793966 fe3 + 0.00180606 tcam + 0.00793966 ACP + 0.00793966 2-Demethylmenaquinone 8 + 0.00793966 Menaquinone 8 + 0.00858713 phosphatidylethanolamine dioctadecanoyl + 0.00858713 Phosphatidylglycerol dioctadecanoyl + 0.00793966 Ubiquinone-8 + 0.00180606 Peptidoglycan polymer (n subunits) + 0.00180606 glycerol teichoic acid (n=45), linked, unsubstituted + 0.00180606 glycerol teichoic acid (n=45), linked, D-ala substituted + 0.00180606 glycerol teichoic acid (n=45), linked, glucose substituted + 0.00858713 Diisoheptadecanoylphosphatidylethanolamine + 0.00858713 Dianteisoheptadecanoylphosphatidylethanolamine + 0.00858713 Diisoheptadecanoylphosphatidylglycerol + 0.00858713 Dianteisoheptadecanoylphosphatidylglycerol + 0.00180606 Stearoyllipoteichoic acid (n=24), linked, unsubstituted + 0.00180606 Isoheptadecanoyllipoteichoic acid (n=24), linked, unsubstituted + 0.00180606 Anteisoheptadecanoyllipoteichoic acid (n=24), linked, unsubstituted + 0.00180606 Stearoyllipoteichoic acid (n=24), linked, glucose substituted + 0.00180606 Isoheptadecanoyllipoteichoic acid (n=24), linked, glucose substituted + 0.00180606 Anteisoheptadecanoyllipoteichoic acid (n=24), linked, glucose substituted + 0.00180606 Stearoyllipoteichoic acid (n=24), linked, N-acetyl-D-glucosamine + 0.00180606 Isoheptadecanoyllipoteichoic acid (n=24), linked, N-acetyl-D-glucosamine + 0.00180606 Anteisoheptadecanoyllipoteichoic acid (n=24), linked, N-acetyl-D-glucosamine + 0.00180606 Stearoyllipoteichoic acid (n=24), linked, D-alanine substituted + 0.00180606 Isoheptadecanoyllipoteichoic acid (n=24), linked, D-alanine substituted + 0.00180606 Anteisoheptadecanoyllipoteichoic acid (n=24), linked, D-alanine substituted + 0.00858713 Stearoylcardiolipin (B. subtilis) + 0.00858713 Isoheptadecanoylcardiolipin (B. subtilis) + 0.00858713 Anteisoheptadecanoylcardiolipin (B. subtilis) + Protein biosynthesis + DNA replication + RNA transcription => 45.354 H2O + 41.257 ADP + 41.2491 Phosphate + 0.184896 PPi + 0.00793966 Dimethylbenzimidazole + 0.00793966 Cobinamide + Biomass + 0.00793966 apo-ACP + 0.00722423 Peptidoglycan polymer (n-1 subunits)